Gut microbiome atlas model msp_0023: genome-scale metabolic model of Bacteroides caccae (metagenomic species pangenome msp_0023)
An automatically built model of a metagenomic species pangenome from the Human Gut Microbiome Atlas. It has no gene rules.

The model has 2069 reactions, 1953 metabolites and 0 genes. Metabolites by compartment: cytosol 1789, boundary 158, extracellular 5, extracellularC 1.
The model file names no subsystems; reactions are grouped by the subsystem or pathway that their identifiers have in BiGG, VMH, KEGG or MetaCyc, so a group may be only a fragment of its pathway.

Subsystems (reactions, genes):
- Reactions with no subsystem: 585, 0
- Transport: 173, 0
- Exchange and demand reactions: 149, 0
- Purine metabolism: 84, 0
- Pyrimidine metabolism: 57, 0
- Fatty acid biosynthesis: 48, 0
- Amino sugar and nucleotide sugar metabolism: 35, 0
- Porphyrin and chlorophyll metabolism: 31, 0
- Arginine and proline metabolism: 28, 0
- Glycine, serine and threonine metabolism: 27, 0
- Pentose and glucuronate interconversions: 24, 0
- Galactose metabolism: 24, 0
- Glycolysis / Gluconeogenesis: 23, 0
- Cysteine and methionine metabolism: 23, 0
- Starch and sucrose metabolism: 22, 0
- Alanine, aspartate and glutamate metabolism: 22, 0
- Glycerophospholipid metabolism: 21, 0
- Nicotinate and nicotinamide metabolism: 19, 0
- Phenylalanine, tyrosine and tryptophan biosynthesis: 19, 0
- Ubiquinone and other terpenoid-quinone biosynthesis: 19, 0
- Fructose and mannose metabolism: 19, 0
- Pentose phosphate pathway: 19, 0
- Aminoacyl-tRNA biosynthesis: 18, 0
- Steroid hormone biosynthesis: 17, 0
- Folate biosynthesis: 16, 0
- One carbon pool by folate: 16, 0
- Terpenoid backbone biosynthesis: 16, 0
- Glyoxylate and dicarboxylate metabolism: 15, 0
- Lysine biosynthesis: 15, 0
- Valine, leucine and isoleucine degradation: 15, 0
- Lipopolysaccharide biosynthesis: 15, 0
- Drug metabolism - other enzymes: 15, 0
- Pantothenate and CoA biosynthesis: 14, 0
- Vitamin B6 metabolism: 14, 0
- Pyruvate metabolism: 13, 0
- Phenylalanine metabolism: 13, 0
- Valine, leucine and isoleucine biosynthesis: 13, 0
- Citrate cycle (TCA cycle): 12, 0
- Histidine metabolism: 12, 0
- Riboflavin metabolism: 11, 0
- Propanoate metabolism: 11, 0
- Thiamine metabolism: 11, 0
- Glycerolipid metabolism: 11, 0
- Butanoate metabolism: 11, 0
- Fatty Acid Degradation: 10, 0
- Benzoate degradation: 9, 0
- Glutathione metabolism: 9, 0
- Streptomycin biosynthesis: 9, 0
- Peptidoglycan biosynthesis: 9, 0
- Methane metabolism: 8, 0
- Tyrosine metabolism: 8, 0
- Inositol phosphate metabolism: 8, 0
- Sphingolipid metabolism: 8, 0
- Ascorbate and aldarate metabolism: 8, 0
- Primary bile acid biosynthesis: 8, 0
- Nitrogen metabolism: 7, 0
- Tryptophan metabolism: 7, 0
- Polyketide sugar unit biosynthesis: 7, 0
- Phosphonate and phosphinate metabolism: 6, 0
- beta-Alanine metabolism: 6, 0
- Chloroalkane and chloroalkene degradation: 6, 0
- Taurine and hypotaurine metabolism: 5, 0
- Sulfur metabolism: 5, 0
- Aminobenzoate degradation: 5, 0
- Biotin metabolism: 5, 0
- Cyanoamino acid metabolism: 5, 0
- Retinol metabolism: 5, 0
- Chlorocyclohexane and chlorobenzene degradation: 5, 0
- D-Glutamine and D-glutamate metabolism: 4, 0
- Ether lipid metabolism: 4, 0
- Lipoic acid metabolism: 4, 0
- Tropane, piperidine and pyridine alkaloid biosynthesis: 3, 0
- Carbon fixation in photosynthetic organisms: 3, 0
- D-Alanine metabolism: 3, 0
- Synthesis and degradation of ketone bodies: 3, 0
- Lysine degradation: 3, 0
- Selenocompound metabolism: 3, 0
- Styrene degradation: 3, 0
- Flavone and flavonol biosynthesis: 3, 0
- alpha-Linolenic acid metabolism: 3, 0
- Nitrotoluene degradation: 3, 0
- Drug metabolism - cytochrome P450: 3, 0
- C5-Branched dibasic acid metabolism: 2, 0
- L-idonate degradation: 2, 0
- Penicillin and cephalosporin biosynthesis: 2, 0
- enterobacterial common antigen biosynthesis: 2, 0
- Phenylpropanoid biosynthesis: 2, 0
- Butirosin and neomycin biosynthesis: 2, 0
- Naphthalene degradation: 2, 0
- Metabolism of xenobiotics by cytochrome P450: 2, 0
- Arachidonic acid metabolism: 2, 0
- adenosylcobalamin biosynthesis II (aerobic): 2, 0
- glycine betaine biosynthesis IV (from glycine): 2, 0
- tetrahydropteridine recycling: 2, 0
- superpathway of fatty acid biosynthesis II (plant): 2, 0
- (aminomethyl)phosphonate degradation: 1, 0
- pyruvate fermentation to acetate and lactate I: 1, 0
- superoxide radicals degradation: 1, 0
- glucose and glucose-1-phosphate degradation: 1, 0
- Carbon fixation pathways in prokaryotes: 1, 0
- superpathway of chorismate metabolism: 1, 0
- S-methyl-5-thio-alpha-D-ribose 1-phosphate degradation II: 1, 0
- pentose phosphate pathway (oxidative branch) I: 1, 0
- trehalose biosynthesis I: 1, 0
- sorbitol biosynthesis II: 1, 0
- beta-alanine biosynthesis II: 1, 0
- choline-O-sulfate degradation: 1, 0
- superpathway of (Kdo)2-lipid A biosynthesis: 1, 0
- succinoglycan biosynthesis: 1, 0
- D-arabinose degradation II: 1, 0
- 4-hydroxyphenylacetate degradation: 1, 0
- sedoheptulose bisphosphate bypass: 1, 0
- homospermidine biosynthesis: 1, 0
- L-lysine biosynthesis I: 1, 0
- glycocholate metabolism (bacteria): 1, 0
- phenylmercury acetate degradation: 1, 0
- methylglyoxal degradation VI: 1, 0
- superpathway of seleno-compound metabolism: 1, 0
- Caprolactam degradation: 1, 0
- D-Arginine and D-ornithine metabolism: 1, 0
- lactose degradation II: 1, 0
- Polycyclic aromatic hydrocarbon degradation: 1, 0
- poly(ribitol phosphate) wall teichoic acid biosynthesis I (B. subtilis): 1, 0
- acetyl-CoA fermentation to butanoate II: 1, 0
- Xylene degradation: 1, 0
- Isoflavonoid biosynthesis: 1, 0
- Biosynthesis of ansamycins: 1, 0
- Biosynthesis of vancomycin group antibiotics: 1, 0
- colanic acid building blocks biosynthesis: 1, 0
- Acridone alkaloid biosynthesis: 1, 0
- long-chain fatty acid activation: 1, 0
- hydrogen oxidation II (aerobic, NAD): 1, 0
- N-Glycan biosynthesis: 1, 0
- Fatty acid elongation: 1, 0
- Salmonella enterica serotype O:4 O antigen biosynthesis (group B1): 1, 0
- Glycosphingolipid biosynthesis - ganglio series: 1, 0
- hydrogen oxidation III (anaerobic, NADP): 1, 0
- UREA CYCLE: 1, 0
- vancomycin resistance I: 1, 0
- Biosynthesis of unsaturated fatty acids: 1, 0
- superpathway of cytosolic glycolysis (plants), pyruvate dehydrogenase and TCA cycle: 1, 0
- palmitate biosynthesis I (animals and fungi): 1, 0
- superpathway of branched chain amino acid biosynthesis: 1, 0
- spermine and spermidine degradation I: 1, 0
- superpathway of phospholipid biosynthesis I (bacteria): 1, 0
- 1,5-anhydrofructose degradation: 1, 0
- sulfide oxidation III (persulfide dioxygenase): 1, 0
- ketogluconate metabolism: 1, 0
- ATP biosynthesis: 1, 0
- L-leucine degradation I: 1, 0

Biomass reaction Biomass_Bacteria: 54.613 H2O + 59.98 ATP + 0.001787 NAD + 4.5e-05 NADH + 0.000335 NADPH + 0.000112 NADP + 0.000168 CoA + 0.01128 NH3 + 0.000223 FAD + 0.000223 Pyridoxal phosphate + 0.000223 S-Adenosyl-L-methionine + 0.000279 Acetyl-CoA + 0.2557 L-Glutamate + 0.000223 Heme + 0.003008 Mn2+ + 0.5953 Glycine + 0.003008 Zn2+ + 0.4991 L-Alanine + 0.2091 GTP + 0.3334 L-Lysine + 0.2342 L-Aspartate + 0.000223 GSH + 0.00376 Sulfate + 0.2874 L-Arginine + 0.1298 CTP + 0.2557 L-Glutamine + 0.2097 L-Serine + 0.000223 TPP + 0.003008 Cu2+ + 0.1493 L-Methionine + 0.1401 UTP + 0.004512 Ca2+ + 0.05523 L-Tryptophan + 0.18 L-Phenylalanine + 0.134 L-Tyrosine + 3.1e-05 Malonyl-CoA + 9.8e-05 Succinyl-CoA + 0.08899 L-Cysteine + 0.000223 Tetrahydrofolate + 0.004512 Cl- + 0.4378 L-Leucine + 0.02481 dATP + 0.03327 Putrescine + 0.0921 L-Histidine + 0.000223 5-10-Methylenetetrahydrofolate + 0.2148 L-Proline + 0.2342 L-Asparagine + 0.003008 Co2+ + 0.4119 L-Valine + 0.2465 L-Threonine + 0.000223 10-Formyltetrahydrofolate + 0.000223 Chorismate + 0.000223 Riboflavin + 0.02561 dGTP + 0.007519 Mg + 0.006744 Spermidine + 0.2823 L-Isoleucine + 0.000223 5-Methyltetrahydrofolate + 0.02561 dCTP + 0.02481 TTP + 0.000223 Siroheme + 5.5e-05 Bactoprenyl diphosphate + 0.006767 Fe2+ + 0.006767 fe3 + 0.001345 two linked disacharide tripeptide murein units (uncrosslinked, middle of chain) + 0.000605 two disacharide linked murein units, tripeptide crosslinked tetrapeptide (A2pm->D-ala) (middle of chain) + 0.005381 two linked disacharide tetrapeptide murein units (uncrosslinked, middle of chain) + 0.005448 two disacharide linked murein units, tetrapeptide corsslinked tetrapeptide (A2pm->D-ala) (middle of chain) + 0.000673 three disacharide linked murein units (tetrapeptide crosslinked tetrapeptide (A2pm->D-ala) & tetrapeptide corsslinked tetrapeptide (A2pm->D-ala)) (middle of chain) => 59.81 ADP + 58.8062 Phosphate + 0.7498 PPi + 59.81 H+ + Biomass